Metabolic pathways - Saccharolobus islandicus L.S.2.15 (part 2 of 5)
KEGG pathway sis01100
Organism: Saccharolobus islandicus L.S.2.15 (Prokaryotes > Archaea > Thermoproteota > Saccharolobus)
The steps and any description are KEGG's general ones. This genome's genes are matched to them by orthology.

[Glycine cleavage system (module M00621, complete in this genome)]
2) [Protein]-S8-aminomethyldihydrolipoyllysine + Tetrahydrofolate <=> Dihydrolipoylprotein + 5,10-Methylenetetrahydrofolate + Ammonia (R04125, EC 2.1.2.10). Catalysed by glycine cleavage system T protein (aminomethyltransferase): LS215_1389.
3) Dihydrolipoylprotein <=> Lipoylprotein. Dihydrolipoylprotein + NAD+ <=> Lipoylprotein + NADH + H+ (R03815, EC 1.8.1.4). Catalysed by dihydrolipoyl dehydrogenase: LS215_0778, LS215_1202, LS215_2910.
4) From the substrate of step 2: Glycine + Tetrahydrofolate <=> Ammonia + 5,10-Methylenetetrahydrofolate. Glycine + Tetrahydrofolate + NAD+ <=> 5,10-Methylenetetrahydrofolate + Ammonia + CO2 + NADH + H+ (R01221, EC 1.4.1.27). Catalysed by glycine cleavage system P protein (glycine dehydrogenase) subunit 1: LS215_1390; glycine cleavage system P protein (glycine dehydrogenase) subunit 2: LS215_1391; dihydrolipoyl dehydrogenase: LS215_0778, LS215_1202, LS215_2910; glycine cleavage system T protein (aminomethyltransferase): LS215_1389; glycine cleavage system H protein: LS215_1219, LS215_1255, LS215_1388.

[Leucine biosynthesis, 2-oxoisovalerate => 2-oxoisocaproate (module M00432, complete in this genome)]
1) 3-Methyl-2-oxobutanoic acid + Acetyl-CoA <=> alpha-Isopropylmalate. alpha-Isopropylmalate + CoA <=> Acetyl-CoA + 3-Methyl-2-oxobutanoic acid + H2O (R01213, EC 2.3.3.13). Catalysed by 2-isopropylmalate synthase: LS215_1332, LS215_2164.
2) alpha-Isopropylmalate => (2R,3S)-3-Isopropylmalate. alpha-Isopropylmalate <=> 2-Isopropylmaleate + H2O (R03968, EC 4.2.1.33). Catalysed by 3-isopropylmalate/(R)-2-methylmalate dehydratase large subunit: LS215_0289; 3-isopropylmalate/(R)-2-methylmalate dehydratase small subunit: LS215_0288. Then: (2R,3S)-3-Isopropylmalate <=> 2-Isopropylmaleate + H2O (R04001, EC 4.2.1.33). Catalysed by 3-isopropylmalate/(R)-2-methylmalate dehydratase large subunit: LS215_0289; 3-isopropylmalate/(R)-2-methylmalate dehydratase small subunit: LS215_0288.
3) (2R,3S)-3-Isopropylmalate <=> 4-Methyl-2-oxopentanoate. (2R,3S)-3-Isopropylmalate + NAD+ <=> (2S)-2-Isopropyl-3-oxosuccinate + NADH + H+ (R04426, EC 1.1.1.85). Catalysed by 3-isopropylmalate dehydrogenase: LS215_1512. Then: 4-Methyl-2-oxopentanoate + CO2 <=> (2S)-2-Isopropyl-3-oxosuccinate (R01652). Non-enzymatic.

[dTDP-L-Rha biosynthesis, Glc-1P => dTDP-L-Rha (module M00793, complete in this genome)]
1) D-Glucose 1-phosphate <=> dTDP-glucose. dTTP + D-Glucose 1-phosphate <=> Diphosphate + dTDP-glucose (R02328, EC 2.7.7.24). Catalysed by glucose-1-phosphate thymidylyltransferase: LS215_1052, LS215_1864; UDP-N-acetylglucosamine diphosphorylase / glucose-1-phosphate thymidylyltransferase / UDP-N-acetylgalactosamine diphosphorylase / glucosamine-1-phosphate N-acetyltransferase / galactosamine-1-phosphate N-acetyltransferase: LS215_1492.
2) dTDP-glucose <=> dTDP-4-oxo-6-deoxy-D-glucose. dTDP-glucose <=> dTDP-4-oxo-6-deoxy-D-glucose + H2O (R06513, EC 4.2.1.46). Catalysed by dTDP-glucose 4,6-dehydratase: LS215_1053.
3) dTDP-4-oxo-6-deoxy-D-glucose <=> dTDP-4-dehydro-beta-L-rhamnose (R06514, EC 5.1.3.13). Catalysed by dTDP-4-dehydrorhamnose 3,5-epimerase: LS215_0564.
4) dTDP-4-dehydro-beta-L-rhamnose <=> dTDP-L-rhamnose. dTDP-L-rhamnose + NADP+ <=> dTDP-4-dehydro-beta-L-rhamnose + NADPH + H+ (R02777, EC 1.1.1.133). Catalysed by dTDP-4-dehydrorhamnose reductase: LS215_0565, LS215_1051, LS215_2942.

[UDP-GlcNAc biosynthesis, prokaryotes, Fru-6P => UDP-GlcNAc (module M00909, complete in this genome)]
1) D-Fructose 6-phosphate <=> D-Glucosamine 6-phosphate. Reaction R00768 (LS215_0496, LS215_1863), as in step 1 of module M01002.
2) D-Glucosamine 6-phosphate <=> alpha-D-Glucosamine 1-phosphate. alpha-D-Glucosamine 1-phosphate <=> D-Glucosamine 6-phosphate (R02060, EC 5.4.2.10). Catalysed by phosphogalactosamine/phosphoglucosamine mutase: LS215_2090.
3) alpha-D-Glucosamine 1-phosphate <=> N-Acetyl-alpha-D-glucosamine 1-phosphate. Acetyl-CoA + alpha-D-Glucosamine 1-phosphate <=> CoA + N-Acetyl-alpha-D-glucosamine 1-phosphate (R05332, EC 2.3.1.157). Catalysed by UDP-N-acetylglucosamine diphosphorylase / glucose-1-phosphate thymidylyltransferase / UDP-N-acetylgalactosamine diphosphorylase / glucosamine-1-phosphate N-acetyltransferase / galactosamine-1-phosphate N-acetyltransferase: LS215_1492.
4) N-Acetyl-alpha-D-glucosamine 1-phosphate <=> UDP-N-acetyl-alpha-D-glucosamine. UTP + N-Acetyl-alpha-D-glucosamine 1-phosphate <=> Diphosphate + UDP-N-acetyl-alpha-D-glucosamine (R00416, EC 2.7.7.23). Catalysed by UDP-N-acetylglucosamine diphosphorylase / glucose-1-phosphate thymidylyltransferase / UDP-N-acetylgalactosamine diphosphorylase / glucosamine-1-phosphate N-acetyltransferase / galactosamine-1-phosphate N-acetyltransferase: LS215_1492.

[C10-C20 isoprenoid biosynthesis, bacteria (module M00364, complete in this genome)]
1) Dimethylallyl diphosphate + Isopentenyl diphosphate <=> Geranyl diphosphate. Dimethylallyl diphosphate + Isopentenyl diphosphate <=> Diphosphate + Geranyl diphosphate (R01658, EC 2.5.1.1). Catalysed by geranylgeranyl diphosphate synthase, type I: LS215_2223.
2) Geranyl diphosphate + Isopentenyl diphosphate <=> trans,trans-Farnesyl diphosphate. Geranyl diphosphate + Isopentenyl diphosphate <=> Diphosphate + trans,trans-Farnesyl diphosphate (R02003, EC 2.5.1.10). Catalysed by geranylgeranyl diphosphate synthase, type I: LS215_2223.
3) trans,trans-Farnesyl diphosphate + Isopentenyl diphosphate <=> Geranylgeranyl diphosphate. trans,trans-Farnesyl diphosphate + Isopentenyl diphosphate <=> Diphosphate + Geranylgeranyl diphosphate (R02061, EC 2.5.1.29). Catalysed by geranylgeranyl diphosphate synthase, type I: LS215_2223.

[Pentose phosphate pathway, archaea, fructose-6P => ribose-5P (module M00580, complete in this genome)]
1) D-Fructose 6-phosphate <=> D-arabino-Hex-3-ulose 6-phosphate. D-arabino-Hex-3-ulose 6-phosphate <=> D-Fructose 6-phosphate (R05339, EC 5.3.1.27). Catalysed by 6-phospho-3-hexuloisomerase: LS215_2152.
2) D-arabino-Hex-3-ulose 6-phosphate <=> D-Ribulose 5-phosphate. D-Ribulose 5-phosphate + Formaldehyde <=> D-arabino-Hex-3-ulose 6-phosphate (R05338, EC 4.1.2.43). Catalysed by 3-hexulose-6-phosphate synthase: LS215_2094.
3) D-Ribulose 5-phosphate <=> D-Ribose 5-phosphate. D-Ribose 5-phosphate <=> D-Ribulose 5-phosphate (R01056, EC 5.3.1.6). Catalysed by ribose 5-phosphate isomerase A: LS215_1331.

[Pyruvate oxidation, pyruvate => acetyl-CoA (module M00307, complete in this genome)]
1) Pyruvate + Thiamin diphosphate => 2-(alpha-Hydroxyethyl)thiamine diphosphate. Pyruvate + Thiamin diphosphate <=> 2-(alpha-Hydroxyethyl)thiamine diphosphate + CO2 (R00014, EC 2.2.1.6). Catalysed by acetolactate synthase I/II/III large subunit: LS215_0427, LS215_1661, LS215_2313.
2) 2-(alpha-Hydroxyethyl)thiamine diphosphate + Enzyme N6-(lipoyl)lysine => [Dihydrolipoyllysine-residue acetyltransferase] S-acetyldihydrolipoyllysine + Thiamin diphosphate. Reaction R03270. No gene is listed for this step.
3) [Dihydrolipoyllysine-residue acetyltransferase] S-acetyldihydrolipoyllysine => Acetyl-CoA + Enzyme N6-(dihydrolipoyl)lysine. Acetyl-CoA + Enzyme N6-(dihydrolipoyl)lysine <=> CoA + [Dihydrolipoyllysine-residue acetyltransferase] S-acetyldihydrolipoyllysine (R02569, EC 2.3.1.12). Catalysed by pyruvate dehydrogenase E2 component (dihydrolipoyllysine-residue acetyltransferase): LS215_0774.
Alternative to steps 1-3: Pyruvate <=> Acetyl-CoA. Pyruvate + CoA + NAD+ <=> Acetyl-CoA + CO2 + NADH + H+ (R00209, EC 1.2.1.104). Catalysed by dihydrolipoyl dehydrogenase: LS215_0778, LS215_1202, LS215_2910; pyruvate dehydrogenase E2 component (dihydrolipoyllysine-residue acetyltransferase): LS215_0774. Alternatively: 2 Reduced ferredoxin + Acetyl-CoA + CO2 + 2 H+ <=> 2 Oxidized ferredoxin + Pyruvate + CoA (R01196, EC 1.2.7.1, 1.2.7.11). Catalysed by pyruvate ferredoxin oxidoreductase alpha subunit: LS215_0369, LS215_2727; pyruvate ferredoxin oxidoreductase beta subunit: LS215_0368, LS215_0395, LS215_2728; pyruvate ferredoxin oxidoreductase delta subunit: LS215_0370, LS215_0397, LS215_2726; pyruvate ferredoxin oxidoreductase gamma subunit: LS215_0398, LS215_2725; 2-oxoglutarate/2-oxoacid ferredoxin oxidoreductase subunit alpha: LS215_2658; 2-oxoglutarate/2-oxoacid ferredoxin oxidoreductase subunit beta: LS215_2657.
4) Enzyme N6-(dihydrolipoyl)lysine <=> Enzyme N6-(lipoyl)lysine. Reaction R07618 (LS215_0778, LS215_1202, LS215_2910), as in step 6 of module M00009.

[Arginine biosynthesis, ornithine => arginine (module M00844, complete in this genome)]
1) Carbamoyl phosphate + L-Ornithine <=> L-Citrulline. Carbamoyl phosphate + L-Ornithine <=> Orthophosphate + L-Citrulline (R01398, EC 2.1.3.3). Catalysed by ornithine carbamoyltransferase: LS215_1432.
2) L-Citrulline + L-Aspartate <=> N-(L-Arginino)succinate. ATP + L-Citrulline + L-Aspartate <=> AMP + Diphosphate + N-(L-Arginino)succinate (R01954, EC 6.3.4.5). Catalysed by argininosuccinate synthase: LS215_1604.
3) N-(L-Arginino)succinate <=> L-Arginine + Fumarate. N-(L-Arginino)succinate <=> Fumarate + L-Arginine (R01086, EC 4.3.2.1). Catalysed by argininosuccinate lyase: LS215_1603.

[beta-Oxidation (module M00087, partly present)]
1) Palmitoyl-CoA <=> trans-Hexadec-2-enoyl-CoA. Palmitoyl-CoA + FAD <=> trans-Hexadec-2-enoyl-CoA + FADH2 (R01279, EC 1.3.8.7). Catalysed by acyl-CoA dehydrogenase: LS215_2388.
2) trans-Hexadec-2-enoyl-CoA <=> (S)-3-Hydroxyhexadecanoyl-CoA. (S)-3-Hydroxyhexadecanoyl-CoA <=> trans-Hexadec-2-enoyl-CoA + H2O (R04738, EC 4.2.1.17). Catalysed by enoyl-CoA hydratase: LS215_2850.
3) (S)-3-Hydroxyhexadecanoyl-CoA <=> 3-Oxopalmitoyl-CoA. Reaction R04737. No gene is listed for this step.
4) 3-Oxopalmitoyl-CoA <=> Tetradecanoyl-CoA + Acetyl-CoA. Tetradecanoyl-CoA + Acetyl-CoA <=> CoA + 3-Oxopalmitoyl-CoA (R03991, EC 2.3.1.16). Catalysed by acetyl-CoA acyltransferase: LS215_0316.
5) Tetradecanoyl-CoA <=> trans-Tetradec-2-enoyl-CoA. Tetradecanoyl-CoA + FAD <=> trans-Tetradec-2-enoyl-CoA + FADH2 (R03990, EC 1.3.8.7). Catalysed by acyl-CoA dehydrogenase: LS215_2388.
6) trans-Tetradec-2-enoyl-CoA <=> (S)-3-Hydroxytetradecanoyl-CoA. (S)-3-Hydroxytetradecanoyl-CoA <=> trans-Tetradec-2-enoyl-CoA + H2O (R04740, EC 4.2.1.17). Catalysed by enoyl-CoA hydratase: LS215_2850.
7) (S)-3-Hydroxytetradecanoyl-CoA <=> 3-Oxotetradecanoyl-CoA. Reaction R04739. No gene is listed for this step.
8) 3-Oxotetradecanoyl-CoA <=> Lauroyl-CoA + Acetyl-CoA. Lauroyl-CoA + Acetyl-CoA <=> CoA + 3-Oxotetradecanoyl-CoA (R03858, EC 2.3.1.16). Catalysed by acetyl-CoA acyltransferase: LS215_0316.
9) Lauroyl-CoA <=> 2-trans-Dodecenoyl-CoA. Lauroyl-CoA + FAD <=> 2-trans-Dodecenoyl-CoA + FADH2 (R03857, EC 1.3.8.7). Catalysed by acyl-CoA dehydrogenase: LS215_2388.
10) 2-trans-Dodecenoyl-CoA <=> (S)-3-Hydroxydodecanoyl-CoA. (S)-3-Hydroxydodecanoyl-CoA <=> 2-trans-Dodecenoyl-CoA + H2O (R04170, EC 4.2.1.17). Catalysed by enoyl-CoA hydratase: LS215_2850.
11) (S)-3-Hydroxydodecanoyl-CoA <=> 3-Oxododecanoyl-CoA. Reaction R04741. No gene is listed for this step.
12) 3-Oxododecanoyl-CoA <=> Decanoyl-CoA + Acetyl-CoA. Decanoyl-CoA + Acetyl-CoA <=> CoA + 3-Oxododecanoyl-CoA (R04742, EC 2.3.1.16). Catalysed by acetyl-CoA acyltransferase: LS215_0316.
13) Decanoyl-CoA <=> trans-Dec-2-enoyl-CoA. Decanoyl-CoA + FAD <=> trans-Dec-2-enoyl-CoA + FADH2 (R04754, EC 1.3.8.7). Catalysed by acyl-CoA dehydrogenase: LS215_2388.
14) trans-Dec-2-enoyl-CoA <=> (S)-Hydroxydecanoyl-CoA. (S)-Hydroxydecanoyl-CoA <=> trans-Dec-2-enoyl-CoA + H2O (R04744, EC 4.2.1.17). Catalysed by enoyl-CoA hydratase: LS215_2850.
15) (S)-Hydroxydecanoyl-CoA <=> 3-Oxodecanoyl-CoA. Reaction R04743. No gene is listed for this step.
16) 3-Oxodecanoyl-CoA <=> Octanoyl-CoA + Acetyl-CoA. Octanoyl-CoA + Acetyl-CoA <=> CoA + 3-Oxodecanoyl-CoA (R03778, EC 2.3.1.16). Catalysed by acetyl-CoA acyltransferase: LS215_0316.
17) Octanoyl-CoA <=> trans-Oct-2-enoyl-CoA. Octanoyl-CoA + FAD <=> trans-Oct-2-enoyl-CoA + FADH2 (R03777, EC 1.3.8.7). Catalysed by acyl-CoA dehydrogenase: LS215_2388.
18) trans-Oct-2-enoyl-CoA <=> (S)-3-Hydroxyoctanoyl-CoA. (S)-3-Hydroxyoctanoyl-CoA <=> trans-Oct-2-enoyl-CoA + H2O (R04746, EC 4.2.1.17). Catalysed by enoyl-CoA hydratase: LS215_2850.
19) (S)-3-Hydroxyoctanoyl-CoA <=> 3-Oxooctanoyl-CoA. Reaction R04745. No gene is listed for this step.
20) 3-Oxooctanoyl-CoA <=> Hexanoyl-CoA + Acetyl-CoA. Hexanoyl-CoA + Acetyl-CoA <=> CoA + 3-Oxooctanoyl-CoA (R04747, EC 2.3.1.16). Catalysed by acetyl-CoA acyltransferase: LS215_0316.
21) Hexanoyl-CoA <=> trans-Hex-2-enoyl-CoA. Hexanoyl-CoA + FAD <=> trans-Hex-2-enoyl-CoA + FADH2 (R04751, EC 1.3.8.7). Catalysed by acyl-CoA dehydrogenase: LS215_2388.
22) trans-Hex-2-enoyl-CoA <=> (S)-Hydroxyhexanoyl-CoA. (S)-Hydroxyhexanoyl-CoA <=> trans-Hex-2-enoyl-CoA + H2O (R04749, EC 4.2.1.17). Catalysed by enoyl-CoA hydratase: LS215_2850.
23) (S)-Hydroxyhexanoyl-CoA <=> 3-Oxohexanoyl-CoA. Reaction R04748. No gene is listed for this step.
24) 3-Oxohexanoyl-CoA <=> Butanoyl-CoA + Acetyl-CoA. Acetyl-CoA + Butanoyl-CoA <=> CoA + 3-Oxohexanoyl-CoA (R01177, EC 2.3.1.16, 2.3.1.9). Catalysed by acetyl-CoA C-acetyltransferase: LS215_0204, LS215_0791, LS215_0943, LS215_0944, LS215_1694, LS215_2607, LS215_2780, LS215_2849; acetyl-CoA acyltransferase: LS215_0316.
25) Butanoyl-CoA <=> Crotonoyl-CoA. Butanoyl-CoA + FAD <=> FADH2 + Crotonoyl-CoA (R01175, EC 1.3.8.7). Catalysed by acyl-CoA dehydrogenase: LS215_2388.
26) Crotonoyl-CoA <=> (S)-3-Hydroxybutanoyl-CoA. Reaction R03026 (LS215_2850, LS215_0331, LS215_0781, LS215_2529, LS215_2609), as in step 14 of module M00375.
27) (S)-3-Hydroxybutanoyl-CoA <=> Acetoacetyl-CoA. Reaction R01975 (LS215_0331, LS215_0781, LS215_2529, LS215_2609), as in step 15 of module M00375.
28) Acetoacetyl-CoA <=> Acetyl-CoA. Reaction R00238 (LS215_0204, LS215_0791, LS215_0943, LS215_0944, LS215_1694, LS215_2607, LS215_2780, LS215_2849, LS215_0316), as in step 16 of module M00375.

[Dicarboxylate-hydroxybutyrate cycle (module M00374, partly present)]
1) Acetyl-CoA <=> Pyruvate. Reaction R01196 (LS215_0369, LS215_2727, LS215_0368, LS215_0395, LS215_2728, LS215_0370, LS215_0397, LS215_2726, LS215_0398, LS215_2725, LS215_2658, LS215_2657), as in the alternative to steps 1-3 of module M00307.
2) Pyruvate <=> Phosphoenolpyruvate. ATP + Pyruvate + H2O <=> AMP + Phosphoenolpyruvate + Orthophosphate (R00199, EC 2.7.9.2). Catalysed by pyruvate, water dikinase: LS215_1423.
3) Phosphoenolpyruvate <=> Oxaloacetate. Orthophosphate + Oxaloacetate <=> H2O + Phosphoenolpyruvate + CO2 (R00345, EC 4.1.1.31). Catalysed by phosphoenolpyruvate carboxylase: LS215_0069.
4) Oxaloacetate <=> (S)-Malate. Reaction R00342 (LS215_2892), as in step 10 of module M00009.
5) (S)-Malate <=> Fumarate. Reaction R01082 (LS215_1243), as in step 9 of module M00009.
6) Fumarate <=> Succinate. Reaction R02164 (LS215_0186, LS215_0187, LS215_0188, LS215_0189), as in step 8 of module M00009.
7) Succinate <=> Succinyl-CoA. Reaction R00405 (LS215_0303, LS215_0304), as in step 7 of module M00009.
8) Succinyl-CoA <=> Succinate semialdehyde. Reaction R09280 (LS215_2961, LS215_0550), as in step 10 of module M00375.
9) Succinate semialdehyde <=> 4-Hydroxybutanoic acid. Reaction R09281 (LS215_1759), as in step 11 of module M00375.
10) 4-Hydroxybutanoic acid <=> 4-Hydroxybutyryl-CoA. Reaction R09279 (LS215_1135), as in step 12 of module M00375.
11) 4-Hydroxybutyryl-CoA <=> Crotonoyl-CoA. Reaction R10782 (LS215_0322, LS215_2744), as in step 13 of module M00375.
12) Crotonoyl-CoA <=> (S)-3-Hydroxybutanoyl-CoA. Reaction R03026 (LS215_2850, LS215_0331, LS215_0781, LS215_2529, LS215_2609), as in step 14 of module M00375.
13) (S)-3-Hydroxybutanoyl-CoA <=> Acetoacetyl-CoA. Reaction R01975 (LS215_0331, LS215_0781, LS215_2529, LS215_2609), as in step 15 of module M00375.
14) Acetoacetyl-CoA <=> Acetyl-CoA. Reaction R00238 (LS215_0204, LS215_0791, LS215_0943, LS215_0944, LS215_1694, LS215_2607, LS215_2780, LS215_2849, LS215_0316), as in step 16 of module M00375.

[Cobalamin biosynthesis, anaerobic, uroporphyrinogen III => sirohydrochlorin => cobyrinate a,c-diamide (module M00924, partly present)]
1) Uroporphyrinogen III <=> Precorrin 2. 2 S-Adenosyl-L-methionine + Uroporphyrinogen III <=> 2 S-Adenosyl-L-homocysteine + Precorrin 2 (R03194, EC 2.1.1.107). Catalysed by uroporphyrin-III C-methyltransferase: LS215_0257, LS215_2592.
2) Precorrin 2 <=> Sirohydrochlorin. Precorrin 2 + NAD+ <=> Sirohydrochlorin + NADH + H+ (R03947, EC 1.3.1.76). Catalysed by precorrin-2 dehydrogenase: LS215_2119.
3) Sirohydrochlorin <=> Cobalt-sirohydrochlorin. Sirohydrochlorin + Cobalt ion <=> Cobalt-sirohydrochlorin + 2 H+ (R05807, EC 4.99.1.3). Catalysed by sirohydrochlorin cobaltochelatase: LS215_1822.
4) Cobalt-sirohydrochlorin <=> Cobalt-factor III. Cobalt-sirohydrochlorin + S-Adenosyl-L-methionine <=> Cobalt-factor III + S-Adenosyl-L-homocysteine (R05808, EC 2.1.1.151). Catalysed by precorrin-2/cobalt-factor-2 C20-methyltransferase: LS215_0109.
5) Cobalt-factor III <=> Cobalt-precorrin 4. S-Adenosyl-L-methionine + Cobalt-factor III + Reduced acceptor <=> S-Adenosyl-L-homocysteine + Cobalt-precorrin 4 + Acceptor (R11580, EC 2.1.1.272). Catalysed by precorrin-3B C17-methyltransferase / cobalt-factor III methyltransferase: LS215_0112.
6) Cobalt-precorrin 4 <=> Cobalt-precorrin 5A. Cobalt-precorrin 4 + S-Adenosyl-L-methionine <=> Cobalt-precorrin 5A + S-Adenosyl-L-homocysteine (R05810, EC 2.1.1.271). Catalysed by precorrin-4/cobalt-precorrin-4 C11-methyltransferase: LS215_0108.
7) Cobalt-precorrin 5A <=> Cobalt-precorrin 5B. Cobalt-precorrin 5A + H2O <=> Cobalt-precorrin 5B + Acetaldehyde (R07772, EC 3.7.1.12). Catalysed by cobalt-precorrin 5A hydrolase: LS215_0107, LS215_2161.
8) Cobalt-precorrin 5B <=> Cobalt-precorrin 6. Cobalt-precorrin 5B + S-Adenosyl-L-methionine <=> Cobalt-precorrin 6 + S-Adenosyl-L-homocysteine (R07773, EC 2.1.1.195). Catalysed by cobalt-precorrin-5B (C1)-methyltransferase: LS215_0111.
9) Cobalt-precorrin 6 <=> Cobalt-dihydro-precorrin 6. Reaction R05812. No gene is listed for this step.
10) Cobalt-dihydro-precorrin 6 <=> Cobalt-precorrin 7. Cobalt-dihydro-precorrin 6 + S-Adenosyl-L-methionine <=> Cobalt-precorrin 7 + S-Adenosyl-L-homocysteine + CO2 (R07774, EC 2.1.1.196). Catalysed by cobalt-precorrin-6B (C15)-methyltransferase: LS215_0110.
11) Cobalt-precorrin 7 <=> Cobalt-precorrin 8. Cobalt-precorrin 7 + S-Adenosyl-L-methionine <=> Cobalt-precorrin 8 + S-Adenosyl-L-homocysteine (R07775, EC 2.1.1.289). Catalysed by cobalt-precorrin-7 (C5)-methyltransferase: LS215_0106.
12) Cobalt-precorrin 8 <=> Cobyrinate (R05814, EC 5.4.99.60). Catalysed by precorrin-8X/cobalt-precorrin-8 methylmutase: LS215_0113.
13) Cobyrinate <=> Cob(II)yrinate a,c diamide. Cobyrinate + 2 L-Glutamine + 2 ATP + 2 H2O <=> Cob(II)yrinate a,c diamide + 2 L-Glutamate + 2 ADP + 2 Orthophosphate (R05815, EC 6.3.5.11). Catalysed by cobyrinic acid a,c-diamide synthase: LS215_1827.

[De novo purine biosynthesis, PRPP + glutamine => IMP (module M00048, partly present)]
1) 5-Phospho-alpha-D-ribose 1-diphosphate + L-Glutamine <=> 5-Phosphoribosylamine. 5-Phosphoribosylamine + Diphosphate + L-Glutamate <=> L-Glutamine + 5-Phospho-alpha-D-ribose 1-diphosphate + H2O (R01072, EC 2.4.2.14). Catalysed by amidophosphoribosyltransferase: LS215_1609, LS215_1610.
2) 5-Phosphoribosylamine <=> 5'-Phosphoribosylglycinamide. ATP + 5-Phosphoribosylamine + Glycine <=> ADP + Orthophosphate + 5'-Phosphoribosylglycinamide (R04144, EC 6.3.4.13). Catalysed by phosphoribosylamine---glycine ligase: LS215_1608.
3) 5'-Phosphoribosylglycinamide <=> 5'-Phosphoribosyl-N-formylglycinamide. Formate + ATP + 5'-Phosphoribosylglycinamide <=> ADP + Orthophosphate + 5'-Phosphoribosyl-N-formylglycinamide (R06974, EC 6.3.1.21). Catalysed by phosphoribosylglycinamide formyltransferase 2: LS215_2252.
4) 5'-Phosphoribosyl-N-formylglycinamide <=> 2-(Formamido)-N1-(5'-phosphoribosyl)acetamidine. ATP + 5'-Phosphoribosyl-N-formylglycinamide + L-Glutamine + H2O <=> ADP + Orthophosphate + 2-(Formamido)-N1-(5'-phosphoribosyl)acetamidine + L-Glutamate (R04463, EC 6.3.5.3). Catalysed by phosphoribosylformylglycinamidine synthase subunit PurS: LS215_1613; phosphoribosylformylglycinamidine synthase subunit PurQ / glutaminase: LS215_1612; phosphoribosylformylglycinamidine synthase subunit PurL: LS215_1611.
5) 2-(Formamido)-N1-(5'-phosphoribosyl)acetamidine <=> Aminoimidazole ribotide. ATP + 2-(Formamido)-N1-(5'-phosphoribosyl)acetamidine <=> ADP + Orthophosphate + Aminoimidazole ribotide (R04208, EC 6.3.3.1). Catalysed by phosphoribosylformylglycinamidine cyclo-ligase: LS215_1607.
6) Aminoimidazole ribotide <=> 5-Carboxyamino-1-(5-phospho-D-ribosyl)imidazole. ATP + Aminoimidazole ribotide + HCO3- <=> ADP + Orthophosphate + 5-Carboxyamino-1-(5-phospho-D-ribosyl)imidazole (R07404, EC 6.3.4.18). Catalysed by 5-(carboxyamino)imidazole ribonucleotide synthase: LS215_1250.
7) 5-Carboxyamino-1-(5-phospho-D-ribosyl)imidazole <=> 1-(5-Phospho-D-ribosyl)-5-amino-4-imidazolecarboxylate (R07405, EC 5.4.99.18). Catalysed by 5-(carboxyamino)imidazole ribonucleotide mutase: LS215_1251.
8) 1-(5-Phospho-D-ribosyl)-5-amino-4-imidazolecarboxylate <=> 1-(5'-Phosphoribosyl)-5-amino-4-(N-succinocarboxamide)-imidazole. ATP + 1-(5-Phospho-D-ribosyl)-5-amino-4-imidazolecarboxylate + L-Aspartate <=> ADP + Orthophosphate + 1-(5'-Phosphoribosyl)-5-amino-4-(N-succinocarboxamide)-imidazole (R04591, EC 6.3.2.6). Catalysed by phosphoribosylaminoimidazole-succinocarboxamide synthase: LS215_1614.
9) 1-(5'-Phosphoribosyl)-5-amino-4-(N-succinocarboxamide)-imidazole <=> 1-(5'-Phosphoribosyl)-5-amino-4-imidazolecarboxamide. 1-(5'-Phosphoribosyl)-5-amino-4-(N-succinocarboxamide)-imidazole <=> Fumarate + 1-(5'-Phosphoribosyl)-5-amino-4-imidazolecarboxamide (R04559, EC 4.3.2.2). Catalysed by adenylosuccinate lyase: LS215_2008.
10) 1-(5'-Phosphoribosyl)-5-amino-4-imidazolecarboxamide <=> 1-(5'-Phosphoribosyl)-5-formamido-4-imidazolecarboxamide. Formate + ATP + 1-(5'-Phosphoribosyl)-5-amino-4-imidazolecarboxamide <=> ADP + Orthophosphate + 1-(5'-Phosphoribosyl)-5-formamido-4-imidazolecarboxamide (R06975, EC 6.3.4.23). Catalysed by 5-formaminoimidazole-4-carboxamide-1-(beta)-D-ribofuranosyl 5'-monophosphate synthetase: LS215_2006, LS215_2007.
11) 1-(5'-Phosphoribosyl)-5-formamido-4-imidazolecarboxamide <=> IMP. Reaction R01127. No gene is listed for this step.

[Valine/isoleucine biosynthesis, pyruvate => valine / 2-oxobutanoate => isoleucine (module M00019, partly present)]
1) Pyruvate <=> (S)-2-Acetolactate. (S)-2-Acetolactate + CO2 <=> 2 Pyruvate (R00226, EC 2.2.1.6). Catalysed by acetolactate synthase I/II/III large subunit: LS215_0427, LS215_1661, LS215_2313.
2) (S)-2-Acetolactate <=> 3-Hydroxy-3-methyl-2-oxobutanoic acid (R05071, EC 1.1.1.86). Catalysed by ketol-acid reductoisomerase: LS215_0667, LS215_1663.
3) 3-Hydroxy-3-methyl-2-oxobutanoic acid => (R)-2,3-Dihydroxy-3-methylbutanoate. (R)-2,3-Dihydroxy-3-methylbutanoate + NADP+ <=> 3-Hydroxy-3-methyl-2-oxobutanoic acid + NADPH + H+ (R04440, EC 1.1.1.86). Catalysed by ketol-acid reductoisomerase: LS215_0667, LS215_1663.
Alternative to steps 2-3: (S)-2-Acetolactate => (R)-2,3-Dihydroxy-3-methylbutanoate. (R)-2,3-Dihydroxy-3-methylbutanoate + NADP+ <=> (S)-2-Acetolactate + NADPH + H+ (R04439, EC 1.1.1.86). Catalysed by ketol-acid reductoisomerase: LS215_0667, LS215_1663.
4) (R)-2,3-Dihydroxy-3-methylbutanoate <=> 3-Methyl-2-oxobutanoic acid. (R)-2,3-Dihydroxy-3-methylbutanoate <=> 3-Methyl-2-oxobutanoic acid + H2O (R04441, EC 4.2.1.9). Catalysed by dihydroxy-acid dehydratase: LS215_2424.
5) 3-Methyl-2-oxobutanoic acid <=> L-Valine. Reaction R01214. No gene is listed for this step.
6) New starting compound: 2-Oxobutanoate <=> (S)-2-Aceto-2-hydroxybutanoate. Pyruvate + 2-Oxobutanoate <=> (S)-2-Aceto-2-hydroxybutanoate + CO2 (R08648, EC 2.2.1.6). Catalysed by acetolactate synthase I/II/III large subunit: LS215_0427, LS215_1661, LS215_2313.
7) (S)-2-Aceto-2-hydroxybutanoate <=> (R)-3-Hydroxy-3-methyl-2-oxopentanoate (R05069, EC 1.1.1.86). Catalysed by ketol-acid reductoisomerase: LS215_0667, LS215_1663.
8) (R)-3-Hydroxy-3-methyl-2-oxopentanoate => (R)-2,3-Dihydroxy-3-methylpentanoate. (R)-2,3-Dihydroxy-3-methylpentanoate + NADP+ <=> (R)-3-Hydroxy-3-methyl-2-oxopentanoate + NADPH + H+ (R05068, EC 1.1.1.86). Catalysed by ketol-acid reductoisomerase: LS215_0667, LS215_1663.
9) (R)-2,3-Dihydroxy-3-methylpentanoate <=> (S)-3-Methyl-2-oxopentanoic acid. (R)-2,3-Dihydroxy-3-methylpentanoate <=> (S)-3-Methyl-2-oxopentanoic acid + H2O (R05070, EC 4.2.1.9). Catalysed by dihydroxy-acid dehydratase: LS215_2424.
10) (S)-3-Methyl-2-oxopentanoic acid <=> L-Isoleucine. Reaction R02199. No gene is listed for this step.

[Histidine biosynthesis, PRPP => histidine (module M00026, partly present)]
1) 5-Phospho-alpha-D-ribose 1-diphosphate <=> 1-(5-Phospho-D-ribosyl)-ATP. 1-(5-Phospho-D-ribosyl)-ATP + Diphosphate <=> ATP + 5-Phospho-alpha-D-ribose 1-diphosphate (R01071, EC 2.4.2.17). Catalysed by ATP phosphoribosyltransferase: LS215_1647.
2) 1-(5-Phospho-D-ribosyl)-ATP <=> Phosphoribosyl-AMP. 1-(5-Phospho-D-ribosyl)-ATP + H2O <=> Phosphoribosyl-AMP + Diphosphate (R04035, EC 3.6.1.31). Catalysed by phosphoribosyl-ATP pyrophosphohydrolase: LS215_1642.
3) Phosphoribosyl-AMP <=> 5-(5-Phospho-D-ribosylaminoformimino)-1-(5-phosphoribosyl)-imidazole-4-carboxamide. Phosphoribosyl-AMP + H2O <=> 5-(5-Phospho-D-ribosylaminoformimino)-1-(5-phosphoribosyl)-imidazole-4-carboxamide (R04037, EC 3.5.4.19). Catalysed by phosphoribosyl-AMP cyclohydrolase: LS215_1640.
4) 5-(5-Phospho-D-ribosylaminoformimino)-1-(5-phosphoribosyl)-imidazole-4-carboxamide <=> N-(5'-Phospho-D-1'-ribulosylformimino)-5-amino-1-(5''-phospho-D-ribosyl)-4-imidazolecarboxamide (R04640, EC 5.3.1.16). Catalysed by phosphoribosylformimino-5-aminoimidazole carboxamide ribotide isomerase: LS215_1646.
5) N-(5'-Phospho-D-1'-ribulosylformimino)-5-amino-1-(5''-phospho-D-ribosyl)-4-imidazolecarboxamide <=> D-erythro-1-(Imidazol-4-yl)glycerol 3-phosphate. N-(5'-Phospho-D-1'-ribulosylformimino)-5-amino-1-(5''-phospho-D-ribosyl)-4-imidazolecarboxamide + L-Glutamine <=> D-erythro-1-(Imidazol-4-yl)glycerol 3-phosphate + 1-(5'-Phosphoribosyl)-5-amino-4-imidazolecarboxamide + L-Glutamate (R04558, EC 4.3.2.10). Catalysed by imidazole glycerol-phosphate synthase subunit HisF: LS215_1644; imidazole glycerol-phosphate synthase subunit HisH: LS215_1641.
6) D-erythro-1-(Imidazol-4-yl)glycerol 3-phosphate <=> 3-(Imidazol-4-yl)-2-oxopropyl phosphate. D-erythro-1-(Imidazol-4-yl)glycerol 3-phosphate <=> 3-(Imidazol-4-yl)-2-oxopropyl phosphate + H2O (R03457, EC 4.2.1.19). Catalysed by imidazoleglycerol-phosphate dehydratase: LS215_1645.
7) 3-(Imidazol-4-yl)-2-oxopropyl phosphate <=> L-Histidinol phosphate. L-Histidinol phosphate + 2-Oxoglutarate <=> 3-(Imidazol-4-yl)-2-oxopropyl phosphate + L-Glutamate (R03243, EC 2.6.1.9). Catalysed by histidinol-phosphate aminotransferase: LS215_1648, LS215_1784.
8) L-Histidinol phosphate <=> L-Histidinol. Reaction R03013. No gene is listed for this step.
9) L-Histidinol <=> L-Histidinal. L-Histidinol + NAD+ <=> L-Histidinal + NADH + H+ (R03012, EC 1.1.1.23). Catalysed by histidinol dehydrogenase: LS215_1643.
10) L-Histidinal <=> L-Histidine. L-Histidinal + H2O + NAD+ <=> L-Histidine + NADH + H+ (R01163, EC 1.1.1.23). Catalysed by histidinol dehydrogenase: LS215_1643.

[Methionine biosynthesis, aspartate => homoserine => methionine (module M00017, partly present)]
1) L-Aspartate <=> 4-Phospho-L-aspartate. Reaction R00480 (LS215_1428), as in step 1 of module M00018.
2) 4-Phospho-L-aspartate <=> L-Aspartate 4-semialdehyde. Reaction R02291 (LS215_1429), as in step 2 of module M00018.
3) L-Aspartate 4-semialdehyde <=> L-Homoserine. Reaction R01773 (LS215_1587), as in step 3 of module M00018. Alternatively: Reaction R01775 (LS215_1587), as in step 3 of module M00018.
4) L-Homoserine <=> O-Succinyl-L-homoserine. Reaction R01777. No gene is listed for this step.
5) O-Succinyl-L-homoserine <=> L-Cystathionine. O-Succinyl-L-homoserine + L-Cysteine <=> L-Cystathionine + Succinate (R03260, EC 2.5.1.48). Catalysed by cystathionine gamma-synthase: LS215_0196.
6) From the product of step 3: L-Homoserine <=> O-Phospho-L-homoserine. Reaction R01771 (LS215_0195), as in step 4 of module M00018.
7) O-Phospho-L-homoserine <=> L-Cystathionine. Reaction R13363. No gene is listed for this step.
8) L-Cystathionine <=> L-Homocysteine. Reaction R01286. No gene is listed for this step.
9) L-Homocysteine <=> L-Methionine. 5-Methyltetrahydropteroyltri-L-glutamate + L-Homocysteine <=> Tetrahydropteroyltri-L-glutamate + L-Methionine (R04405, EC 2.1.1.14). Catalysed by 5-methyltetrahydropteroyltriglutamate--homocysteine methyltransferase: LS215_1824, LS215_1825.

[C5 isoprenoid biosynthesis, mevalonate pathway, archaea (module M00849, partly present)]
1) Acetyl-CoA <=> Acetoacetyl-CoA. Reaction R00238 (LS215_0204, LS215_0791, LS215_0943, LS215_0944, LS215_1694, LS215_2607, LS215_2780, LS215_2849, LS215_0316), as in step 16 of module M00375.
2) Acetoacetyl-CoA + Acetyl-CoA <=> (S)-3-Hydroxy-3-methylglutaryl-CoA. Reaction R01978 (LS215_1695), as in step 2 of module M00095.
3) (S)-3-Hydroxy-3-methylglutaryl-CoA <=> (R)-Mevalonate. Reaction R02082 (LS215_1692), as in step 3 of module M00095.
4) (R)-Mevalonate <=> (R)-5-Phosphomevalonate. Reaction R02245 (LS215_1862), as in step 4 of module M00095.
5) (R)-5-Phosphomevalonate <=> trans-Anhydromevalonate 5-phosphate. Reaction R12894. No gene is listed for this step.
6) trans-Anhydromevalonate 5-phosphate <=> Isopentenyl phosphate. trans-Anhydromevalonate 5-phosphate <=> Isopentenyl phosphate + CO2 (R12895, EC 4.1.1.126). Catalysed by flavin prenyltransferase: LS215_1796.
7) From the product of step 3: (R)-Mevalonate <=> (R)-Mevalonate 3-phosphate. Reaction R10779. No gene is listed for this step.
8) (R)-Mevalonate 3-phosphate <=> (R)-Mevalonate 3,5-bisphosphate. Reaction R10780. No gene is listed for this step.
9) (R)-Mevalonate 3,5-bisphosphate <=> Isopentenyl phosphate. Reaction R10781. No gene is listed for this step.
10) Isopentenyl phosphate <=> Isopentenyl diphosphate. ATP + Isopentenyl phosphate <=> ADP + Isopentenyl diphosphate (R10093, EC 2.7.4.26). Catalysed by isopentenyl phosphate kinase: LS215_2221.
11) Isopentenyl diphosphate <=> Dimethylallyl diphosphate. Reaction R01123 (LS215_2222), as in step 7 of module M00095.
